A KEGG organism pathway
Organism: Acinetobacter baumannii LAC-4 (Prokaryotes > Bacteria > other Gammaproteobacteria > Acinetobacter) (part 2 of 8)
The steps and any description are KEGG's general ones. This genome's genes are matched to them by orthology.

Reaction sequence 5:
(9) 1-(5'-Phosphoribosyl)-5-amino-4-(N-succinocarboxamide)-imidazole <=> 1-(5'-Phosphoribosyl)-5-amino-4-imidazolecarboxamide. 1-(5'-Phosphoribosyl)-5-amino-4-(N-succinocarboxamide)-imidazole <=> Fumarate + 1-(5'-Phosphoribosyl)-5-amino-4-imidazolecarboxamide (R04559, EC 4.3.2.2). Catalysed by adenylosuccinate lyase: ABLAC_10400.
(10) 1-(5'-Phosphoribosyl)-5-amino-4-imidazolecarboxamide <=> 1-(5'-Phosphoribosyl)-5-formamido-4-imidazolecarboxamide. 10-Formyltetrahydrofolate + 1-(5'-Phosphoribosyl)-5-amino-4-imidazolecarboxamide <=> Tetrahydrofolate + 1-(5'-Phosphoribosyl)-5-formamido-4-imidazolecarboxamide (R04560, EC 2.1.2.3). Catalysed by phosphoribosylaminoimidazolecarboxamide formyltransferase / IMP cyclohydrolase: ABLAC_13170.
(11) 1-(5'-Phosphoribosyl)-5-formamido-4-imidazolecarboxamide <=> IMP. IMP + H2O <=> 1-(5'-Phosphoribosyl)-5-formamido-4-imidazolecarboxamide (R01127, EC 3.5.4.10). Catalysed by phosphoribosylaminoimidazolecarboxamide formyltransferase / IMP cyclohydrolase: ABLAC_13170.

Reaction sequence 6:
(1) Pyruvate <=> (S)-2-Acetolactate. (S)-2-Acetolactate + CO2 <=> 2 Pyruvate (R00226, EC 2.2.1.6). Catalysed by acetolactate synthase I/II/III large subunit: ABLAC_17240, ABLAC_32590; acetolactate synthase I/III small subunit: ABLAC_32580.
(2) (S)-2-Acetolactate <=> 3-Hydroxy-3-methyl-2-oxobutanoic acid (R05071, EC 1.1.1.86). Catalysed by ketol-acid reductoisomerase: ABLAC_32570.
(3) 3-Hydroxy-3-methyl-2-oxobutanoic acid => (R)-2,3-Dihydroxy-3-methylbutanoate. (R)-2,3-Dihydroxy-3-methylbutanoate + NADP+ <=> 3-Hydroxy-3-methyl-2-oxobutanoic acid + NADPH + H+ (R04440, EC 1.1.1.86). Catalysed by ketol-acid reductoisomerase: ABLAC_32570.
  Alternative to steps 2-3: (S)-2-Acetolactate => (R)-2,3-Dihydroxy-3-methylbutanoate. (R)-2,3-Dihydroxy-3-methylbutanoate + NADP+ <=> (S)-2-Acetolactate + NADPH + H+ (R04439, EC 1.1.1.86). Catalysed by ketol-acid reductoisomerase: ABLAC_32570.
(4) (R)-2,3-Dihydroxy-3-methylbutanoate <=> 3-Methyl-2-oxobutanoic acid. (R)-2,3-Dihydroxy-3-methylbutanoate <=> 3-Methyl-2-oxobutanoic acid + H2O (R04441, EC 4.2.1.9). Catalysed by dihydroxy-acid dehydratase: ABLAC_00230.
(5) 3-Methyl-2-oxobutanoic acid <=> L-Valine. L-Valine + 2-Oxoglutarate <=> 3-Methyl-2-oxobutanoic acid + L-Glutamate (R01214, EC 2.6.1.42). Catalysed by branched-chain amino acid aminotransferase: ABLAC_05790.
(6) New starting compound: 2-Oxobutanoate <=> (S)-2-Aceto-2-hydroxybutanoate. Pyruvate + 2-Oxobutanoate <=> (S)-2-Aceto-2-hydroxybutanoate + CO2 (R08648, EC 2.2.1.6). Catalysed by acetolactate synthase I/II/III large subunit: ABLAC_17240, ABLAC_32590; acetolactate synthase I/III small subunit: ABLAC_32580.
(7) (S)-2-Aceto-2-hydroxybutanoate <=> (R)-3-Hydroxy-3-methyl-2-oxopentanoate (R05069, EC 1.1.1.86). Catalysed by ketol-acid reductoisomerase: ABLAC_32570.
(8) (R)-3-Hydroxy-3-methyl-2-oxopentanoate => (R)-2,3-Dihydroxy-3-methylpentanoate. (R)-2,3-Dihydroxy-3-methylpentanoate + NADP+ <=> (R)-3-Hydroxy-3-methyl-2-oxopentanoate + NADPH + H+ (R05068, EC 1.1.1.86). Catalysed by ketol-acid reductoisomerase: ABLAC_32570.
(9) (R)-2,3-Dihydroxy-3-methylpentanoate <=> (S)-3-Methyl-2-oxopentanoic acid. (R)-2,3-Dihydroxy-3-methylpentanoate <=> (S)-3-Methyl-2-oxopentanoic acid + H2O (R05070, EC 4.2.1.9). Catalysed by dihydroxy-acid dehydratase: ABLAC_00230.
(10) (S)-3-Methyl-2-oxopentanoic acid <=> L-Isoleucine. L-Isoleucine + 2-Oxoglutarate <=> (S)-3-Methyl-2-oxopentanoic acid + L-Glutamate (R02199, EC 2.6.1.42). Catalysed by branched-chain amino acid aminotransferase: ABLAC_05790.

Reaction sequence 7:
(1) L-Aspartate <=> 4-Phospho-L-aspartate. ATP + L-Aspartate <=> ADP + 4-Phospho-L-aspartate (R00480, EC 2.7.2.4). Catalysed by aspartate kinase: ABLAC_19870.
(2) 4-Phospho-L-aspartate <=> L-Aspartate 4-semialdehyde. L-Aspartate 4-semialdehyde + Orthophosphate + NADP+ <=> 4-Phospho-L-aspartate + NADPH + H+ (R02291, EC 1.2.1.11). Catalysed by aspartate-semialdehyde dehydrogenase: ABLAC_33610.
(3) L-Aspartate 4-semialdehyde <=> (2S,4S)-4-Hydroxy-2,3,4,5-tetrahydrodipicolinate. L-Aspartate 4-semialdehyde + Pyruvate <=> (2S,4S)-4-Hydroxy-2,3,4,5-tetrahydrodipicolinate + H2O (R10147, EC 4.3.3.7). Catalysed by 4-hydroxy-tetrahydrodipicolinate synthase: ABLAC_00580, ABLAC_16760, ABLAC_35650.
(4) (2S,4S)-4-Hydroxy-2,3,4,5-tetrahydrodipicolinate <=> 2,3,4,5-Tetrahydrodipicolinate. 2,3,4,5-Tetrahydrodipicolinate + NAD+ + H2O <=> (2S,4S)-4-Hydroxy-2,3,4,5-tetrahydrodipicolinate + NADH + H+ (R04198, EC 1.17.1.8). Catalysed by 4-hydroxy-tetrahydrodipicolinate reductase: ABLAC_00360. Alternatively: 2,3,4,5-Tetrahydrodipicolinate + NADP+ + H2O <=> (2S,4S)-4-Hydroxy-2,3,4,5-tetrahydrodipicolinate + NADPH + H+ (R04199, EC 1.17.1.8). Catalysed by 4-hydroxy-tetrahydrodipicolinate reductase: ABLAC_00360.
(5) 2,3,4,5-Tetrahydrodipicolinate <=> N-Succinyl-2-L-amino-6-oxoheptanedioate. Succinyl-CoA + 2,3,4,5-Tetrahydrodipicolinate + H2O <=> CoA + N-Succinyl-2-L-amino-6-oxoheptanedioate (R04365, EC 2.3.1.117). Catalysed by 2,3,4,5-tetrahydropyridine-2,6-dicarboxylate N-succinyltransferase: ABLAC_09320.
(6) N-Succinyl-2-L-amino-6-oxoheptanedioate <=> N-Succinyl-LL-2,6-diaminoheptanedioate. N-Succinyl-LL-2,6-diaminoheptanedioate + 2-Oxoglutarate <=> N-Succinyl-2-L-amino-6-oxoheptanedioate + L-Glutamate (R04475, EC 2.6.1.17). Catalysed by acetylornithine/N-succinyldiaminopimelate aminotransferase: ABLAC_28110; N-succinyldiaminopimelate aminotransferase: ABLAC_23050.
(7) N-Succinyl-LL-2,6-diaminoheptanedioate <=> LL-2,6-Diaminoheptanedioate. N-Succinyl-LL-2,6-diaminoheptanedioate + H2O <=> Succinate + LL-2,6-Diaminoheptanedioate (R02734, EC 3.5.1.18). Catalysed by succinyl-diaminopimelate desuccinylase: ABLAC_06740.
(8) LL-2,6-Diaminoheptanedioate <=> meso-2,6-Diaminoheptanedioate (R02735, EC 5.1.1.7). Catalysed by diaminopimelate epimerase: ABLAC_08660.
(9) meso-2,6-Diaminoheptanedioate <=> L-Lysine. meso-2,6-Diaminoheptanedioate <=> L-Lysine + CO2 (R00451, EC 4.1.1.20). Catalysed by diaminopimelate decarboxylase: ABLAC_08650.

Reaction sequence 8:
(1) L-Glutamate <=> L-Glutamyl-tRNA(Glu). tRNA(Glu) + L-Glutamate + ATP <=> L-Glutamyl-tRNA(Glu) + Diphosphate + AMP (R05578, EC 6.1.1.17). Catalysed by glutamyl-tRNA synthetase: ABLAC_02930.
(2) L-Glutamyl-tRNA(Glu) <=> (S)-4-Amino-5-oxopentanoate. L-Glutamyl-tRNA(Glu) + NADPH + H+ <=> (S)-4-Amino-5-oxopentanoate + tRNA(Glu) + NADP+ (R04109, EC 1.2.1.70). Catalysed by glutamyl-tRNA reductase: ABLAC_30170.
(3) (S)-4-Amino-5-oxopentanoate <=> 5-Aminolevulinate. 5-Aminolevulinate <=> (S)-4-Amino-5-oxopentanoate (R02272, EC 5.4.3.8). Catalysed by glutamate-1-semialdehyde 2,1-aminomutase: ABLAC_10160.
(4) 5-Aminolevulinate <=> Porphobilinogen. 2 5-Aminolevulinate <=> Porphobilinogen + 2 H2O (R00036, EC 4.2.1.24). Catalysed by porphobilinogen synthase: ABLAC_29530.
(5) Porphobilinogen <=> Hydroxymethylbilane. 4 Porphobilinogen + H2O <=> Hydroxymethylbilane + 4 Ammonia (R00084, EC 2.5.1.61). Catalysed by hydroxymethylbilane synthase: ABLAC_35190.
(6) Hydroxymethylbilane <=> Uroporphyrinogen III. Hydroxymethylbilane <=> Uroporphyrinogen III + H2O (R03165, EC 4.2.1.75). Catalysed by uroporphyrinogen-III synthase: ABLAC_35180.
(7) Uroporphyrinogen III <=> Coproporphyrinogen III. Uroporphyrinogen III <=> Coproporphyrinogen III + 4 CO2 (R03197, EC 4.1.1.37). Catalysed by uroporphyrinogen decarboxylase: ABLAC_10900.
(8) Coproporphyrinogen III <=> Protoporphyrinogen IX. Coproporphyrinogen III + Oxygen <=> Protoporphyrinogen IX + 2 CO2 + 2 H2O (R03220, EC 1.3.3.3). Catalysed by coproporphyrinogen III oxidase: ABLAC_03960.
(9) Protoporphyrinogen IX <=> Protoporphyrin. Protoporphyrinogen IX + 3 Acceptor <=> Protoporphyrin + 3 Reduced acceptor (R12605, EC 1.3.99.-). Catalysed by protoporphyrinogen IX oxidase: ABLAC_29960.
(10) Protoporphyrin <=> Heme. Protoporphyrin + Fe2+ <=> Heme + 2 H+ (R00310, EC 4.98.1.1). Catalysed by protoporphyrin/coproporphyrin ferrochelatase: ABLAC_34090.

Reaction sequence 9:
(1) Malonyl-[acyl-carrier protein] <=> Malonyl-[acp] methyl ester. S-Adenosyl-L-methionine + Malonyl-[acyl-carrier protein] <=> S-Adenosyl-L-homocysteine + Malonyl-[acp] methyl ester (R09543, EC 2.1.1.197). Catalysed by malonyl-CoA O-methyltransferase: ABLAC_30420.
(2) Malonyl-[acp] methyl ester <=> 3-Ketoglutaryl-[acp] methyl ester. Malonyl-[acp] methyl ester + Malonyl-[acyl-carrier protein] <=> 3-Ketoglutaryl-[acp] methyl ester + CO2 + Acyl-carrier protein (R10115, EC 2.3.1.41). Catalysed by 3-oxoacyl-[acyl-carrier-protein] synthase I: ABLAC_29950.
(3) 3-Ketoglutaryl-[acp] methyl ester <=> 3-Hydroxyglutaryl-[acp] methyl ester. 3-Ketoglutaryl-[acp] methyl ester + NADPH + H+ <=> 3-Hydroxyglutaryl-[acp] methyl ester + NADP+ (R10116, EC 1.1.1.100). Catalysed by 3-oxoacyl-[acyl-carrier protein] reductase: ABLAC_14650, ABLAC_22570, ABLAC_27330, ABLAC_30320.
(4) 3-Hydroxyglutaryl-[acp] methyl ester <=> Enoylglutaryl-[acp] methyl ester. 3-Hydroxyglutaryl-[acp] methyl ester <=> Enoylglutaryl-[acp] methyl ester + H2O (R10117, EC 4.2.1.59). Catalysed by 3-hydroxyacyl-[acyl-carrier-protein] dehydratase: ABLAC_16000.
(5) Enoylglutaryl-[acp] methyl ester <=> Glutaryl-[acp] methyl ester. Enoylglutaryl-[acp] methyl ester + NADPH + H+ <=> Glutaryl-[acp] methyl ester + NADP+ (R10118, EC 1.3.1.10). Catalysed by enoyl-[acyl-carrier protein] reductase I: ABLAC_32690.
(6) Glutaryl-[acp] methyl ester <=> 3-Ketopimeloyl-[acp] methyl ester. Glutaryl-[acp] methyl ester + Malonyl-[acyl-carrier protein] <=> 3-Ketopimeloyl-[acp] methyl ester + CO2 + Acyl-carrier protein (R10119, EC 2.3.1.41). Catalysed by 3-oxoacyl-[acyl-carrier-protein] synthase I: ABLAC_29950.
(7) 3-Ketopimeloyl-[acp] methyl ester <=> 3-Hydroxypimeloyl-[acp] methyl ester. 3-Ketopimeloyl-[acp] methyl ester + NADPH + H+ <=> 3-Hydroxypimeloyl-[acp] methyl ester + NADP+ (R10120, EC 1.1.1.100). Catalysed by 3-oxoacyl-[acyl-carrier protein] reductase: ABLAC_14650, ABLAC_22570, ABLAC_27330, ABLAC_30320.
(8) 3-Hydroxypimeloyl-[acp] methyl ester <=> Enoylpimeloyl-[acp] methyl ester. 3-Hydroxypimeloyl-[acp] methyl ester <=> Enoylpimeloyl-[acp] methyl ester + H2O (R10121, EC 4.2.1.59). Catalysed by 3-hydroxyacyl-[acyl-carrier-protein] dehydratase: ABLAC_16000.
(9) Enoylpimeloyl-[acp] methyl ester <=> Pimeloyl-[acyl-carrier protein] methyl ester. Enoylpimeloyl-[acp] methyl ester + NADPH + H+ <=> Pimeloyl-[acyl-carrier protein] methyl ester + NADP+ (R10122, EC 1.3.1.10). Catalysed by enoyl-[acyl-carrier protein] reductase I: ABLAC_32690.
(10) Pimeloyl-[acyl-carrier protein] methyl ester <=> Pimeloyl-[acyl-carrier protein]. Pimeloyl-[acyl-carrier protein] methyl ester + H2O <=> Pimeloyl-[acyl-carrier protein] + Methanol (R09725, EC 3.1.1.85). Catalysed by pimeloyl-[acyl-carrier protein] methyl ester esterase: ABLAC_30450.

Reaction sequence 10 (genes listed for only part of it):
(1) 5-Phospho-alpha-D-ribose 1-diphosphate <=> 1-(5-Phospho-D-ribosyl)-ATP. 1-(5-Phospho-D-ribosyl)-ATP + Diphosphate <=> ATP + 5-Phospho-alpha-D-ribose 1-diphosphate (R01071, EC 2.4.2.17). Catalysed by ATP phosphoribosyltransferase: ABLAC_31560; ATP phosphoribosyltransferase regulatory subunit: ABLAC_19910.
(2) 1-(5-Phospho-D-ribosyl)-ATP <=> Phosphoribosyl-AMP. 1-(5-Phospho-D-ribosyl)-ATP + H2O <=> Phosphoribosyl-AMP + Diphosphate (R04035, EC 3.6.1.31). Catalysed by phosphoribosyl-AMP cyclohydrolase / phosphoribosyl-ATP pyrophosphohydrolase: ABLAC_34430.
(3) Phosphoribosyl-AMP <=> 5-(5-Phospho-D-ribosylaminoformimino)-1-(5-phosphoribosyl)-imidazole-4-carboxamide. Phosphoribosyl-AMP + H2O <=> 5-(5-Phospho-D-ribosylaminoformimino)-1-(5-phosphoribosyl)-imidazole-4-carboxamide (R04037, EC 3.5.4.19). Catalysed by phosphoribosyl-AMP cyclohydrolase / phosphoribosyl-ATP pyrophosphohydrolase: ABLAC_34430.
(4) 5-(5-Phospho-D-ribosylaminoformimino)-1-(5-phosphoribosyl)-imidazole-4-carboxamide <=> N-(5'-Phospho-D-1'-ribulosylformimino)-5-amino-1-(5''-phospho-D-ribosyl)-4-imidazolecarboxamide (R04640, EC 5.3.1.16). Catalysed by phosphoribosylformimino-5-aminoimidazole carboxamide ribotide isomerase: ABLAC_02650.
(5) N-(5'-Phospho-D-1'-ribulosylformimino)-5-amino-1-(5''-phospho-D-ribosyl)-4-imidazolecarboxamide <=> D-erythro-1-(Imidazol-4-yl)glycerol 3-phosphate. N-(5'-Phospho-D-1'-ribulosylformimino)-5-amino-1-(5''-phospho-D-ribosyl)-4-imidazolecarboxamide + L-Glutamine <=> D-erythro-1-(Imidazol-4-yl)glycerol 3-phosphate + 1-(5'-Phosphoribosyl)-5-amino-4-imidazolecarboxamide + L-Glutamate (R04558, EC 4.3.2.10). Catalysed by imidazole glycerol-phosphate synthase subunit HisF: ABLAC_02570; imidazole glycerol-phosphate synthase subunit HisH: ABLAC_02680.
(6) D-erythro-1-(Imidazol-4-yl)glycerol 3-phosphate <=> 3-(Imidazol-4-yl)-2-oxopropyl phosphate. D-erythro-1-(Imidazol-4-yl)glycerol 3-phosphate <=> 3-(Imidazol-4-yl)-2-oxopropyl phosphate + H2O (R03457, EC 4.2.1.19). Catalysed by imidazoleglycerol-phosphate dehydratase: ABLAC_02690.
(7) 3-(Imidazol-4-yl)-2-oxopropyl phosphate <=> L-Histidinol phosphate. L-Histidinol phosphate + 2-Oxoglutarate <=> 3-(Imidazol-4-yl)-2-oxopropyl phosphate + L-Glutamate (R03243, EC 2.6.1.9). Catalysed by histidinol-phosphate aminotransferase: ABLAC_31540.
(8) L-Histidinol phosphate <=> L-Histidinol. Reaction R03013. No gene is listed for this step.
(9) L-Histidinol <=> L-Histidinal. L-Histidinol + NAD+ <=> L-Histidinal + NADH + H+ (R03012, EC 1.1.1.23). Catalysed by histidinol dehydrogenase: ABLAC_31550.
(10) L-Histidinal <=> L-Histidine. L-Histidinal + H2O + NAD+ <=> L-Histidine + NADH + H+ (R01163, EC 1.1.1.23). Catalysed by histidinol dehydrogenase: ABLAC_31550.

Reaction sequence 11:
(1) Oxaloacetate <=> Phosphoenolpyruvate. GTP + Oxaloacetate <=> GDP + Phosphoenolpyruvate + CO2 (R00431, EC 4.1.1.32). Catalysed by phosphoenolpyruvate carboxykinase (GTP): ABLAC_08290. Alternatively: ITP + Oxaloacetate <=> IDP + Phosphoenolpyruvate + CO2 (R00726, EC 4.1.1.32). Catalysed by phosphoenolpyruvate carboxykinase (GTP): ABLAC_08290.
(2) Phosphoenolpyruvate <=> 2-Phospho-D-glycerate. 2-Phospho-D-glycerate <=> Phosphoenolpyruvate + H2O (R00658, EC 4.2.1.11). Catalysed by enolase 1/2/3: ABLAC_27690.
(3) 2-Phospho-D-glycerate <=> 3-Phospho-D-glycerate (R01518, EC 5.4.2.12). Catalysed by 2,3-bisphosphoglycerate-independent phosphoglycerate mutase: ABLAC_35480.
(4) 3-Phospho-D-glycerate <=> 3-Phospho-D-glyceroyl phosphate. ATP + 3-Phospho-D-glycerate <=> ADP + 3-Phospho-D-glyceroyl phosphate (R01512, EC 2.7.2.3). Catalysed by phosphoglycerate kinase: ABLAC_23940.
(5) 3-Phospho-D-glyceroyl phosphate <=> D-Glyceraldehyde 3-phosphate. D-Glyceraldehyde 3-phosphate + Orthophosphate + NAD+ <=> 3-Phospho-D-glyceroyl phosphate + NADH + H+ (R01061, EC 1.2.1.12). Catalysed by glyceraldehyde 3-phosphate dehydrogenase (phosphorylating): ABLAC_09710, ABLAC_19890.
(6) D-Glyceraldehyde 3-phosphate <=> Glycerone phosphate (R01015, EC 5.3.1.1). Catalysed by triosephosphate isomerase (TIM): ABLAC_34570.
(7) Glycerone phosphate + D-Glyceraldehyde 3-phosphate <=> D-Fructose 1,6-bisphosphate. D-Fructose 1,6-bisphosphate <=> Glycerone phosphate + D-Glyceraldehyde 3-phosphate (R01068, EC 4.1.2.13). Catalysed by fructose-bisphosphate aldolase, class II: ABLAC_23960.
(8) D-Fructose 1,6-bisphosphate <=> D-Fructose 6-phosphate. D-Fructose 1,6-bisphosphate + H2O <=> D-Fructose 6-phosphate + Orthophosphate (R00762, EC 3.1.3.11). Catalysed by fructose-1,6-bisphosphatase I: ABLAC_09080.

Reaction sequence 12:
(1) Oxaloacetate + Propanoyl-CoA <=> 2-Methylcitrate. 2-Methylcitrate + CoA <=> Propanoyl-CoA + Oxaloacetate + H2O (R00931, EC 2.3.3.5). Catalysed by 2-methylcitrate synthase: ABLAC_36760.
(2) 2-Methylcitrate <=> 2-Methyl-trans-aconitate. 2-Methylcitrate <=> 2-Methyl-trans-aconitate + H2O (R11263, EC 4.2.1.117). Catalysed by 2-methylcitrate dehydratase (2-methyl-trans-aconitate forming): ABLAC_36750.
(3) 2-Methyl-trans-aconitate <=> (Z)-But-2-ene-1,2,3-tricarboxylate (R11264, EC 5.3.3.-). Catalysed by 2-methylaconitate isomerase: ABLAC_07230.
(4) (Z)-But-2-ene-1,2,3-tricarboxylate <=> (2S,3R)-3-Hydroxybutane-1,2,3-tricarboxylate. (2S,3R)-3-Hydroxybutane-1,2,3-tricarboxylate <=> (Z)-But-2-ene-1,2,3-tricarboxylate + H2O (R04425, EC 4.2.1.99). Catalysed by aconitate hydratase 2 / 2-methylisocitrate dehydratase: ABLAC_13780.
(5) (2S,3R)-3-Hydroxybutane-1,2,3-tricarboxylate <=> Succinate. (2S,3R)-3-Hydroxybutane-1,2,3-tricarboxylate <=> Pyruvate + Succinate (R00409, EC 4.1.3.30). Catalysed by isocitrate/methylisocitrate lyase: ABLAC_17780; methylisocitrate lyase: ABLAC_36770.
(6) Succinate <=> Fumarate. Reaction R02164 (ABLAC_07860, ABLAC_07870, ABLAC_07840, ABLAC_07850), as in step 8 of reaction sequence 3.
(7) Fumarate <=> (S)-Malate. Reaction R01082 (ABLAC_33020, ABLAC_15760), as in step 9 of reaction sequence 3.
(8) (S)-Malate <=> Oxaloacetate. Reaction R00342 (ABLAC_04880), as in step 10 of reaction sequence 3. Alternatively: Reaction R00361 (ABLAC_16920), as in step 10 of reaction sequence 3.

Reaction sequence 13:
(1) ADP <=> dADP. dADP + Thioredoxin disulfide + H2O <=> Thioredoxin + ADP (R02017, EC 1.17.4.1). Catalysed by ribonucleoside-diphosphate reductase alpha chain: ABLAC_31040; ribonucleoside-diphosphate reductase beta chain: ABLAC_31060.
(2) dADP <=> dATP. ATP + dADP <=> ADP + dATP (R01137, EC 2.7.4.6). Catalysed by nucleoside-diphosphate kinase: ABLAC_32850.
(3) New starting compound: GDP <=> dGDP. dGDP + Thioredoxin disulfide + H2O <=> GDP + Thioredoxin (R02019, EC 1.17.4.1). Catalysed by ribonucleoside-diphosphate reductase alpha chain: ABLAC_31040; ribonucleoside-diphosphate reductase beta chain: ABLAC_31060.
(4) dGDP <=> dGTP. ATP + dGDP <=> ADP + dGTP (R01857, EC 2.7.4.6). Catalysed by nucleoside-diphosphate kinase: ABLAC_32850.
(5) New starting compound: CDP <=> dCDP. dCDP + Thioredoxin disulfide + H2O <=> Thioredoxin + CDP (R02024, EC 1.17.4.1). Catalysed by ribonucleoside-diphosphate reductase alpha chain: ABLAC_31040; ribonucleoside-diphosphate reductase beta chain: ABLAC_31060.
(6) dCDP <=> dCTP. ATP + dCDP <=> ADP + dCTP (R02326, EC 2.7.4.6). Catalysed by nucleoside-diphosphate kinase: ABLAC_32850.
(7) New starting compound: UDP <=> dUDP. dUDP + Thioredoxin disulfide + H2O <=> Thioredoxin + UDP (R02018, EC 1.17.4.1). Catalysed by ribonucleoside-diphosphate reductase alpha chain: ABLAC_31040; ribonucleoside-diphosphate reductase beta chain: ABLAC_31060.
(8) dUDP <=> dUTP. ATP + dUDP <=> ADP + dUTP (R02331, EC 2.7.4.6). Catalysed by nucleoside-diphosphate kinase: ABLAC_32850.

Reaction sequence 14:
(1) L-Glutamyl-tRNA(Glu) <=> (S)-4-Amino-5-oxopentanoate. Reaction R04109 (ABLAC_30170), as in step 2 of reaction sequence 8.
(2) (S)-4-Amino-5-oxopentanoate <=> 5-Aminolevulinate. Reaction R02272 (ABLAC_10160), as in step 3 of reaction sequence 8.
(3) 5-Aminolevulinate <=> Porphobilinogen. Reaction R00036 (ABLAC_29530), as in step 4 of reaction sequence 8.
(4) Porphobilinogen <=> Hydroxymethylbilane. Reaction R00084 (ABLAC_35190), as in step 5 of reaction sequence 8.
(5) Hydroxymethylbilane <=> Uroporphyrinogen III. Reaction R03165 (ABLAC_35180), as in step 6 of reaction sequence 8.
(6) Uroporphyrinogen III <=> Precorrin 2. 2 S-Adenosyl-L-methionine + Uroporphyrinogen III <=> 2 S-Adenosyl-L-homocysteine + Precorrin 2 (R03194, EC 2.1.1.107). Catalysed by uroporphyrin-III C-methyltransferase / precorrin-2 dehydrogenase / sirohydrochlorin ferrochelatase: ABLAC_07680.
(7) Precorrin 2 <=> Sirohydrochlorin. Precorrin 2 + NAD+ <=> Sirohydrochlorin + NADH + H+ (R03947, EC 1.3.1.76). Catalysed by uroporphyrin-III C-methyltransferase / precorrin-2 dehydrogenase / sirohydrochlorin ferrochelatase: ABLAC_07680.
(8) Sirohydrochlorin <=> Siroheme. Siroheme + 2 H+ <=> Fe2+ + Sirohydrochlorin (R02864, EC 4.99.1.4). Catalysed by uroporphyrin-III C-methyltransferase / precorrin-2 dehydrogenase / sirohydrochlorin ferrochelatase: ABLAC_07680.

Reaction sequence 15:
(1) GTP <=> Formamidopyrimidine nucleoside triphosphate. Reaction R00428 (ABLAC_10970), as in step 1 of reaction sequence 4.
(2) Formamidopyrimidine nucleoside triphosphate <=> 2,5-Diaminopyrimidine nucleoside triphosphate. Reaction R05046 (ABLAC_10970), as in step 2 of reaction sequence 4.
(3) 2,5-Diaminopyrimidine nucleoside triphosphate <=> 2,5-Diamino-6-(5'-triphosphoryl-3',4'-trihydroxy-2'-oxopentyl)-amino-4-oxopyrimidine. Reaction R05048 (ABLAC_10970), as in step 3 of reaction sequence 4.
(4) 2,5-Diamino-6-(5'-triphosphoryl-3',4'-trihydroxy-2'-oxopentyl)-amino-4-oxopyrimidine <=> 7,8-Dihydroneopterin 3'-triphosphate. Reaction R04639 (ABLAC_10970), as in step 4 of reaction sequence 4.
(5) 7,8-Dihydroneopterin 3'-triphosphate <=> 6-Carboxy-5,6,7,8-tetrahydropterin. 7,8-Dihydroneopterin 3'-triphosphate + H2O <=> 6-Carboxy-5,6,7,8-tetrahydropterin + Acetaldehyde + Triphosphate (R09959, EC 4.1.2.50). Catalysed by 6-pyruvoyltetrahydropterin/6-carboxytetrahydropterin synthase: ABLAC_24170.
(6) 6-Carboxy-5,6,7,8-tetrahydropterin <=> 7-Carboxy-7-carbaguanine. 6-Carboxy-5,6,7,8-tetrahydropterin <=> 7-Carboxy-7-carbaguanine + Ammonia (R10002, EC 4.3.99.3). Catalysed by 7-carboxy-7-deazaguanine synthase: ABLAC_09310.
(7) 7-Carboxy-7-carbaguanine <=> 7-Cyano-7-carbaguanine. 2 ATP + Ammonia + 7-Carboxy-7-carbaguanine <=> 2 AMP + 2 Diphosphate + 7-Cyano-7-carbaguanine (R09978, EC 6.3.4.20). Catalysed by 7-cyano-7-deazaguanine synthase: ABLAC_09300.
(8) 7-Cyano-7-carbaguanine <=> 7-Aminomethyl-7-carbaguanine. 7-Aminomethyl-7-carbaguanine + 2 NADP+ <=> 7-Cyano-7-carbaguanine + 2 NADPH + 2 H+ (R07605, EC 1.7.1.13). Catalysed by 7-cyano-7-deazaguanine reductase: ABLAC_11470.

Reaction sequence 16:
(1) Phosphoenolpyruvate + D-Erythrose 4-phosphate <=> 2-Dehydro-3-deoxy-D-arabino-heptonate 7-phosphate. Phosphoenolpyruvate + D-Erythrose 4-phosphate + H2O <=> 2-Dehydro-3-deoxy-D-arabino-heptonate 7-phosphate + Orthophosphate (R01826, EC 2.5.1.54). Catalysed by 3-deoxy-7-phosphoheptulonate synthase: ABLAC_24980, ABLAC_27800.
(2) 2-Dehydro-3-deoxy-D-arabino-heptonate 7-phosphate <=> 3-Dehydroquinate. 2-Dehydro-3-deoxy-D-arabino-heptonate 7-phosphate <=> 3-Dehydroquinate + Orthophosphate (R03083, EC 4.2.3.4). Catalysed by 3-dehydroquinate synthase: ABLAC_03110.
(3) 3-Dehydroquinate <=> 3-Dehydroshikimate. 3-Dehydroquinate <=> 3-Dehydroshikimate + H2O (R03084, EC 4.2.1.10). Catalysed by 3-dehydroquinate dehydratase I: ABLAC_27560; 3-dehydroquinate dehydratase II: ABLAC_15530.
(4) 3-Dehydroshikimate <=> Shikimate. Shikimate + NADP+ <=> 3-Dehydroshikimate + NADPH + H+ (R02413, EC 1.1.1.25). Catalysed by shikimate dehydrogenase: ABLAC_03950.
(5) Shikimate <=> Shikimate 3-phosphate. ATP + Shikimate <=> ADP + Shikimate 3-phosphate (R02412, EC 2.7.1.71). Catalysed by shikimate kinase: ABLAC_03100.
(6) Shikimate 3-phosphate <=> 5-O-(1-Carboxyvinyl)-3-phosphoshikimate. Phosphoenolpyruvate + Shikimate 3-phosphate <=> Orthophosphate + 5-O-(1-Carboxyvinyl)-3-phosphoshikimate (R03460, EC 2.5.1.19). Catalysed by cyclohexadieny/prephenate dehydrogenase / 3-phosphoshikimate 1-carboxyvinyltransferase: ABLAC_12240.
(7) 5-O-(1-Carboxyvinyl)-3-phosphoshikimate <=> Chorismate. 5-O-(1-Carboxyvinyl)-3-phosphoshikimate <=> Chorismate + Orthophosphate (R01714, EC 4.2.3.5). Catalysed by chorismate synthase: ABLAC_25400.

Reaction sequence 17:
(1) D-Fructose 6-phosphate <=> D-Glucosamine 6-phosphate. L-Glutamine + D-Fructose 6-phosphate <=> L-Glutamate + D-Glucosamine 6-phosphate (R00768, EC 2.6.1.16). Catalysed by glutamine---fructose-6-phosphate transaminase (isomerizing): ABLAC_00820.
(2) D-Glucosamine 6-phosphate <=> alpha-D-Glucosamine 1-phosphate. alpha-D-Glucosamine 1-phosphate <=> D-Glucosamine 6-phosphate (R02060, EC 5.4.2.10). Catalysed by phosphoglucosamine mutase: ABLAC_01780.
(3) alpha-D-Glucosamine 1-phosphate <=> N-Acetyl-alpha-D-glucosamine 1-phosphate. Acetyl-CoA + alpha-D-Glucosamine 1-phosphate <=> CoA + N-Acetyl-alpha-D-glucosamine 1-phosphate (R05332, EC 2.3.1.157). Catalysed by bifunctional UDP-N-acetylglucosamine pyrophosphorylase / glucosamine-1-phosphate N-acetyltransferase: ABLAC_00830.
(4) N-Acetyl-alpha-D-glucosamine 1-phosphate <=> UDP-N-acetyl-alpha-D-glucosamine. UTP + N-Acetyl-alpha-D-glucosamine 1-phosphate <=> Diphosphate + UDP-N-acetyl-alpha-D-glucosamine (R00416, EC 2.7.7.23). Catalysed by bifunctional UDP-N-acetylglucosamine pyrophosphorylase / glucosamine-1-phosphate N-acetyltransferase: ABLAC_00830.
(5) UDP-N-acetyl-alpha-D-glucosamine <=> UDP-N-acetyl-3-(1-carboxyvinyl)-D-glucosamine. Phosphoenolpyruvate + UDP-N-acetyl-alpha-D-glucosamine <=> UDP-N-acetyl-3-(1-carboxyvinyl)-D-glucosamine + Orthophosphate (R00660, EC 2.5.1.7). Catalysed by UDP-N-acetylglucosamine 1-carboxyvinyltransferase: ABLAC_31570.
(6) UDP-N-acetyl-3-(1-carboxyvinyl)-D-glucosamine <=> UDP-N-acetylmuramate. UDP-N-acetylmuramate + NAD+ <=> UDP-N-acetyl-3-(1-carboxyvinyl)-D-glucosamine + NADH + H+ (R03191, EC 1.3.1.98). Catalysed by UDP-N-acetylmuramate dehydrogenase: ABLAC_14780. Alternatively: UDP-N-acetylmuramate + NADP+ <=> UDP-N-acetyl-3-(1-carboxyvinyl)-D-glucosamine + NADPH + H+ (R03192, EC 1.3.1.98). Catalysed by UDP-N-acetylmuramate dehydrogenase: ABLAC_14780.

Reaction sequence 18:
(1) Chorismate <=> Anthranilate. Chorismate + Ammonia <=> Anthranilate + Pyruvate + H2O (R00985, EC 4.1.3.27). Catalysed by anthranilate synthase component I: ABLAC_35080; anthranilate synthase component II: ABLAC_11070. Alternatively: Chorismate + L-Glutamine <=> Anthranilate + Pyruvate + L-Glutamate (R00986, EC 4.1.3.27). Catalysed by anthranilate synthase component I: ABLAC_35080; anthranilate synthase component II: ABLAC_11070.
(2) Anthranilate <=> N-(5-Phospho-D-ribosyl)anthranilate. N-(5-Phospho-D-ribosyl)anthranilate + Diphosphate <=> Anthranilate + 5-Phospho-alpha-D-ribose 1-diphosphate (R01073, EC 2.4.2.18). Catalysed by anthranilate phosphoribosyltransferase: ABLAC_11030.
(3) N-(5-Phospho-D-ribosyl)anthranilate <=> 1-(2-Carboxyphenylamino)-1-deoxy-D-ribulose 5-phosphate (R03509, EC 5.3.1.24). Catalysed by phosphoribosylanthranilate isomerase: ABLAC_06080.
(4) 1-(2-Carboxyphenylamino)-1-deoxy-D-ribulose 5-phosphate <=> Indoleglycerol phosphate. 1-(2-Carboxyphenylamino)-1-deoxy-D-ribulose 5-phosphate <=> Indoleglycerol phosphate + CO2 + H2O (R03508, EC 4.1.1.48). Catalysed by indole-3-glycerol phosphate synthase: ABLAC_11020.
(5) Indoleglycerol phosphate <=> L-Tryptophan. L-Serine + Indoleglycerol phosphate <=> L-Tryptophan + D-Glyceraldehyde 3-phosphate + H2O (R02722, EC 4.2.1.20). Catalysed by tryptophan synthase alpha chain: ABLAC_06140; tryptophan synthase beta chain: ABLAC_06090, ABLAC_25380.

Reaction sequence 19:
(1) Acetyl-CoA + Oxaloacetate <=> Citrate. Reaction R00351 (ABLAC_07830, ABLAC_36760), as in step 1 of reaction sequence 3.
(2) Citrate <=> cis-Aconitate. Reaction R01325 (ABLAC_32270, ABLAC_13780), as in step 2 of reaction sequence 3.
(3) cis-Aconitate <=> Isocitrate. Reaction R01900 (ABLAC_32270, ABLAC_13780), as in step 2 of reaction sequence 3.
(4) Isocitrate <=> Glyoxylate. Isocitrate <=> Succinate + Glyoxylate (R00479, EC 4.1.3.1). Catalysed by isocitrate/methylisocitrate lyase: ABLAC_17780.
(5) Acetyl-CoA + Glyoxylate <=> (S)-Malate. (S)-Malate + CoA <=> Acetyl-CoA + H2O + Glyoxylate (R00472, EC 2.3.3.9). Catalysed by malate synthase: ABLAC_24330.
(6) (S)-Malate <=> Oxaloacetate. Reaction R00342 (ABLAC_04880), as in step 10 of reaction sequence 3.

Reaction sequence 20:
(1) L-Aspartate <=> 4-Phospho-L-aspartate. Reaction R00480 (ABLAC_19870), as in step 1 of reaction sequence 7.
(2) 4-Phospho-L-aspartate <=> L-Aspartate 4-semialdehyde. Reaction R02291 (ABLAC_33610), as in step 2 of reaction sequence 7.
(3) L-Aspartate 4-semialdehyde <=> L-Homoserine. L-Homoserine + NAD+ <=> L-Aspartate 4-semialdehyde + NADH + H+ (R01773, EC 1.1.1.3). Catalysed by homoserine dehydrogenase: ABLAC_25570, ABLAC_35410. Alternatively: L-Homoserine + NADP+ <=> L-Aspartate 4-semialdehyde + NADPH + H+ (R01775, EC 1.1.1.3). Catalysed by homoserine dehydrogenase: ABLAC_25570, ABLAC_35410.
(4) L-Homoserine <=> O-Phospho-L-homoserine. ATP + L-Homoserine <=> ADP + O-Phospho-L-homoserine (R01771, EC 2.7.1.39). Catalysed by phosphoserine / homoserine phosphotransferase: ABLAC_07070, ABLAC_18050; homoserine kinase type II: ABLAC_02580.

This pathway is Metabolic pathways - Acinetobacter baumannii LAC-4.
KEGG pathway abal01100
